One subsystem of YL58 (AGStecher/OMM12-Resource), a genome-scale metabolic model of Blautia producta: 4 reactions and 2 genes.

1. L-methionine methanethiol-lyase (deaminating;2-oxobutanoate-forming), EC 4.4.1.11
   H2O + L-Methionine -> NH3 + MTTL + 2-Oxobutyrate  (cytosol)
   Genes: QQQ93901_1 or QQQ95382_1

2. Selenomethionine methanethiol-lyase (deaminating), EC 4.4.1.11
   H2O + Selenomethionine <-> NH3 + 2-Oxobutyrate + Methaneselenol  (cytosol)
   Genes: QQQ93901_1 or QQQ95382_1

3. L-methionine methanethiol-lyase, EC 4.4.1.11
   L-Methionine <-> MTTL + 2-Aminobut-2-enoate  (cytosol)
   Genes: QQQ93901_1 or QQQ95382_1

4. 2-Aminobut-2-enoate aminohydrolase (spontaneous), EC 4.4.1.2
   H2O + 2-Aminobut-2-enoate -> NH3 + 2-Oxobutyrate  (cytosol)
   Genes: QQQ93901_1 or QQQ95382_1

Genes: QQQ93901_1, QQQ95382_1

Subsystem: dimethyl sulfide biosynthesis from methionine